Pyruvate metabolism in Pseudomonas syringae pv. syringae (strain B728a)
Subsystem of Path2Models BMID000000140714, a genome-scale metabolic model of Pseudomonas syringae pv. syringae (strain B728a). It holds 44 reactions and 77 genes.
The model assigns no subsystems; reactions are grouped by the KEGG pathway of their KEGG reaction, so a group may be only a fragment of its pathway. Arrows are two-way because the pipeline did not curate directions.

1. Acetyl-CoA:acetyl-CoA C-acetyltransferase, EC 2.3.1.16, 2.3.1.9
   CoA + acetoacetyl-CoA(4-) <=> 2 acetyl-CoA(4-)  (intracellular)
   Genes: Psyr_0645 or Psyr_0824 or Psyr_2725 or Psyr_3031
   KEGG R00238

2. acetyl-CoA:enzyme N6-(dihydrolipoyl)lysine S-acetyltransferase, EC 2.3.1.12
   dihydrolipoylprotein + acetyl-CoA(4-) <=> CoA + [Dihydrolipoyllysine-residue acetyltransferase] S-acetyldihydrolipoyllysine  (intracellular)
   Genes: Psyr_0517 or Psyr_0518 or Psyr_1623 or Psyr_1625 or Psyr_2011
   KEGG R02569

3. R03270, EC 1.2.4.1
   H(+) + [Dihydrolipoyllysine-residue acetyltransferase] S-acetyldihydrolipoyllysine + Thiamine diphosphate <=> 2-Hydroxyethyl-ThPP + Enzyme N6-(lipoyl)lysine  (intracellular)
   Genes: Psyr_0518 or Psyr_1623 or Psyr_1625 or Psyr_0517 or Psyr_2011
   KEGG R03270

4. pyruvate:thiamin diphosphate acetaldehydetransferase (decarboxylating), EC 1.2.4.1, 2.2.1.6, 4.1.1.1
   H(+) + H(+) + pyruvate + Thiamine diphosphate <=> CO(2) + 2-Hydroxyethyl-ThPP  (intracellular)
   Genes: Psyr_0518 or Psyr_1623 or Psyr_1625 or Psyr_0846 or Psyr_0847 or Psyr_0517 or Psyr_2011 or MetaCyc_GJ94_2354_MONOMER or MetaCyc_GJ94_519_MONOMER or MetaCyc_GJ94_1650_MONOMER
   KEGG R00014

5. ATP:oxaloacetate carboxy-lyase (transphosphorylating;phosphoenolpyruvate-forming), EC 4.1.1.49
   CO(2) + ADP + phosphoenolpyruvate <=> ATP + oxaloacetate  (intracellular)
   Genes: Psyr_0168 or Psyr_1318 or MetaCyc_GJ94_169_MONOMER
   KEGG R00341

6. Pyruvate:carbon-dioxide ligase (ADP-forming), EC 6.4.1.1
   pyruvate + ATP + bicarbonate <=> H(+) + oxaloacetate + ADP + phosphate  (intracellular)
   Genes: Psyr_5060 or Psyr_5061 or MetaCyc_GJ94_5144_MONOMER
   KEGG R00344

7. phosphate:oxaloacetate carboxy-lyase (adding phosphate;phosphoenolpyruvate-forming), EC 4.1.1.31
   H(+) + oxaloacetate + phosphate <=> CO(2) + H2O + phosphoenolpyruvate  (intracellular)
   Genes: Psyr_1318 or Psyr_0168
   KEGG R00345

8. (S)-malate:NAD+ oxidoreductase (decarboxylating), EC 1.1.1.38, 1.1.1.39, 1.1.1.40, 4.1.1.3
   NAD(+) + (S)-malate <=> NADH(2-) + CO(2) + pyruvate  (intracellular)
   Genes: Psyr_1561 or Psyr_0401 or MetaCyc_GJ94_2182_MONOMER
   KEGG R00214

9. (S)-Malate:NADP+ oxidoreductase(oxaloacetate-decarboxylating), EC 1.1.1.38, 1.1.1.39, 1.1.1.40, 4.1.1.3
   CO(2) + pyruvate + NADPH <=> NADP(+) + (S)-malate  (intracellular)
   Genes: Psyr_0401 or MetaCyc_GJ94_2182_MONOMER or MetaCyc_GJ94_402_MONOMER or MetaCyc_GJ94_1586_MONOMER
   KEGG R00216

10. (S)-malate hydro-lyase (fumarate-forming), EC 4.2.1.2
   H2O + fumarate(2-) <=> (S)-malate  (intracellular)
   Genes: Psyr_3661 or Psyr_4031 or MetaCyc_GJ94_3721_MONOMER
   KEGG R01082

11. (S)-Malate:(acceptor) oxidoreductase, EC 1.1.5.4, 1.1.99.16
   H(+) + FAD + (S)-malate <=> H(+) + FADH2 + oxaloacetate  (intracellular)
   Genes: Psyr_0976 or Psyr_2387
   KEGG R01257

12. (S)-Lactate:oxaloacetate oxidoreductase, EC 1.1.99.7
   pyruvate + (S)-malate <=> (S)-lactate + oxaloacetate  (intracellular)
   Genes: Psyr_0908
   KEGG R01447

13. (S)-Lactate:ferricytochrome-c 2-oxidoreductase, EC 1.1.2.3
   2 H(+) + pyruvate + 2 ferrocytochrome c <=> (S)-lactate + 2 ferricytochrome c  (intracellular)
   Genes: Psyr_0908
   KEGG R00196

14. (S)-Lactate:NAD+ oxidoreductase, EC 1.1.1.27
   H(+) + NADH(2-) + pyruvate <=> (S)-lactate + NAD(+)  (intracellular)
   Genes: Psyr_0908 or MetaCyc_GJ94_2182_MONOMER
   KEGG R00703

15. (S)-lactaldehyde:NAD+ oxidoreductase, EC 1.2.1.-, 1.2.1.21, 1.2.1.22
   H2O + (S)-lactaldehyde + NAD(+) <=> 2 H(+) + NADH(2-) + (S)-lactate  (intracellular)
   Genes: MetaCyc_GJ94_91_MONOMER
   KEGG R01446

16. Acetaldehyde:NAD+ oxidoreductase, EC 1.17.1.4, 1.2.1.18, 1.2.1.19, 1.2.1.21, 1.2.1.22, 1.2.1.24, 1.2.1.28, 1.2.1.3, 1.2.1.31, 1.2.1.32, 1.2.1.36, 1.2.1.39, 1.2.1.41, 1.2.1.46, 1.2.1.47, 1.2.1.48, 1.2.1.5, 1.2.1.69, 1.2.1.8, 1.5.1.12
   H2O + acetaldehyde + NAD(+) <=> 2 H(+) + NADH(2-) + acetate  (intracellular)
   Genes: Psyr_0629 or Psyr_3402 or Psyr_3514 or Psyr_3524 or MetaCyc_GJ94_2434_MONOMER or MetaCyc_GJ94_2447_MONOMER or MetaCyc_GJ94_2621_MONOMER or MetaCyc_GJ94_2769_MONOMER or MetaCyc_GJ94_2776_MONOMER or MetaCyc_GJ94_3203_MONOMER or MetaCyc_GJ94_3454_MONOMER or MetaCyc_GJ94_3566_MONOMER
   KEGG R00710

17. pyruvate:ubiquinone oxidoreductase, EC 1.2.5.1
   H2O + pyruvate + Ubiquinone <=> CO(2) + acetate + Ubiquinol  (intracellular)
   Genes: Psyr_2314
   KEGG R03145

18. ATP:acetate adenylyltransferase, EC 6.2.1.1
   H(+) + acetate + ATP <=> diphosphate(3-) + acetyl AMP  (intracellular)
   Genes: Psyr_3572
   KEGG R00316

19. acetyl adenylate:CoA acetyltransferase, EC 6.2.1.1
   H(+) + AMP + acetyl-CoA(4-) <=> CoA + acetyl AMP  (intracellular)
   Genes: Psyr_3572
   KEGG R00236

20. Acetaldehyde:NADP+ oxidoreductase, EC 1.2.1.3, 1.2.1.4, 1.2.1.5
   H2O + NADP(+) + acetaldehyde <=> 2 H(+) + acetate + NADPH  (intracellular)
   Genes: Psyr_0629 or Psyr_3402 or Psyr_3514 or Psyr_3524
   KEGG R00711

21. Acetate:CoA ligase (ADP-forming), EC 6.2.1.13
   CoA + acetate + ATP <=> acetyl-CoA(4-) + ADP + phosphate  (intracellular)
   Genes: Psyr_3572
   KEGG R00229

22. acetyl-CoA:3-methyl-2-oxobutanoate C-acetyltransferase (thioester-hydrolysing, carboxymethyl-forming), EC 2.3.3.13, 4.1.3.12
   H2O + acetyl-CoA(4-) + 3-methyl-2-oxobutanoate <=> H(+) + CoA + (2S)-2-isopropylmalate(2-)  (intracellular)
   Genes: Psyr_1257 or MetaCyc_GJ94_1277_MONOMER
   KEGG R01213

23. acetyl-CoA:phosphate acetyltransferase, EC 2.3.1.8
   CoA + acetyl phosphate(2-) <=> acetyl-CoA(4-) + phosphate  (intracellular)
   Genes: Psyr_1007 or MetaCyc_GJ94_1026_MONOMER
   KEGG R00230

24. acetyl-CoA:glyoxylate C-acetyltransferase (thioester-hydrolysing, carboxymethyl-forming), EC 2.3.3.9, 4.1.3.2
   H2O + acetyl-CoA(4-) + glyoxylate <=> H(+) + CoA + (S)-malate  (intracellular)
   Genes: Psyr_4700 or MetaCyc_GJ94_4775_MONOMER
   KEGG R00472

25. (S)-malate:NADP+ oxidoreductase, EC 1.1.1.299, 1.1.1.82
   H(+) + oxaloacetate + NADPH <=> NADP(+) + (S)-malate  (intracellular)
   Genes: MetaCyc_GJ94_2182_MONOMER
   KEGG R00343

26. (S)-malate:NAD+ oxidoreductase, EC 1.1.1.299, 1.1.1.37, 1.1.1.38
   H(+) + NADH(2-) + oxaloacetate <=> NAD(+) + (S)-malate  (intracellular)
   KEGG R00342

27. enzyme N6-(dihydrolipoyl)lysine:NAD+ oxidoreductase, EC 1.8.1.4
   H(+) + NADH(2-) + Enzyme N6-(lipoyl)lysine <=> dihydrolipoylprotein + NAD(+)  (intracellular)
   Genes: Psyr_2011 or Psyr_2009 or Psyr_2010 or Psyr_0517 or Psyr_0518 or Psyr_1623 or Psyr_1625
   KEGG R07618

28. (R)-Lactaldehyde:NAD+ oxidoreductase, EC 1.1.1.21, 1.1.1.78, 1.1.1.79
   H(+) + NADH(2-) + methylglyoxal <=> NAD(+) + (R)-lactaldehyde  (intracellular)
   Genes: Psyr_0147
   KEGG R02527

29. acetaldehyde:NAD+ oxidoreductase (CoA-acetylating), EC 1.2.1.10
   H(+) + NADH(2-) + acetyl-CoA(4-) <=> CoA + acetaldehyde + NAD(+)  (intracellular)
   Genes: MetaCyc_GJ94_2434_MONOMER or MetaCyc_GJ94_2447_MONOMER or MetaCyc_GJ94_2621_MONOMER or MetaCyc_GJ94_2769_MONOMER or MetaCyc_GJ94_2776_MONOMER or MetaCyc_GJ94_3203_MONOMER or MetaCyc_GJ94_3454_MONOMER or MetaCyc_GJ94_3566_MONOMER
   KEGG R00228

30. (R)-Lactate:NAD+ oxidoreductase, EC 1.1.1.28
   H(+) + NADH(2-) + pyruvate <=> (R)-lactate + NAD(+)  (intracellular)
   KEGG R00704

31. (R)-S-Lactoylglutathione hydrolase, EC 3.1.2.6
   H(+) + (R)-lactate + glutathione <=> (R)-S-lactoylglutathionate(1-) + H2O  (intracellular)
   Genes: Psyr_1761 or MetaCyc_GJ94_1794_MONOMER
   KEGG R01736

32. (R)-S-Lactoylglutathione methylglyoxal-lyase (isomerizing), EC 4.4.1.5
   methylglyoxal + glutathione <=> (R)-S-lactoylglutathionate(1-)  (intracellular)
   Genes: Psyr_2973 or MetaCyc_GJ94_3018_MONOMER
   KEGG R02530

33. Acetyl-CoA:carbon-dioxide ligase (ADP-forming), EC 6.4.1.2
   H(+) + malonyl-CoA(5-) + ADP + phosphate <=> acetyl-CoA(4-) + ATP + bicarbonate  (intracellular)
   Genes: Psyr_1359 or Psyr_1664 or Psyr_4400 or Psyr_4401 or Psyr_0500
   KEGG R00742

34. Acetyl-CoA:formate C-acetyltransferase, EC 1.97.1.4, 2.3.1.54
   CoA + pyruvate <=> acetyl-CoA(4-) + formate  (intracellular)
   Genes: Psyr_0517 or Psyr_0518 or Psyr_1623 or Psyr_1625 or Psyr_2011
   KEGG R00212

35. pyruvate:ferredoxin 2-oxidoreductase (CoA-acetylating), EC 1.2.7.-, 1.2.7.1
   H(+) + CO(2) + reduced ferredoxin + acetyl-CoA(4-) <=> CoA + oxidized ferredoxin + pyruvate  (intracellular)
   Genes: Psyr_0517 or Psyr_0518 or Psyr_1623 or Psyr_1625 or Psyr_2011
   KEGG R01196

36. ATP:pyruvate 2-O-phosphotransferase, EC 2.7.1.40
   pyruvate + ATP <=> H(+) + ADP + phosphoenolpyruvate  (intracellular)
   Genes: Psyr_4029 or Psyr_1244 or Psyr_2090 or MetaCyc_GJ94_4090_MONOMER
   KEGG R00200

37. ATP:pyruvate,water phosphotransferase, EC 2.7.9.2
   H2O + pyruvate + ATP <=> 2 H(+) + AMP + phosphoenolpyruvate + phosphate  (intracellular)
   Genes: Psyr_2090 or Psyr_4029 or MetaCyc_GJ94_2599_MONOMER or MetaCyc_GJ94_2129_MONOMER
   KEGG R00199

38. NTP:pyruvate O2-phosphotransferase, EC 2.7.1.40
   pyruvate + ribonucleoside triphosphate <=> ribonucleoside diphosphate + phosphoenolpyruvate  (intracellular)
   Genes: Psyr_4029 or Psyr_2090
   KEGG R02320

39. GTP:oxaloacetate carboxy-lyase (adding GTP;phosphoenolpyruvate-forming), EC 4.1.1.32
   H(+) + oxaloacetate + GTP <=> CO(2) + GDP(2-) + phosphoenolpyruvate  (intracellular)
   Genes: Psyr_0168 or Psyr_1318
   KEGG R00431

40. ITP:oxaloacetate carboxy-lyase (adding ITP; phosphoenolpyruvate-forming), EC 4.1.1.32, 4.1.1.49
   H(+) + CO(2) + phosphoenolpyruvate + IDP <=> ITP(3-) + oxaloacetate  (intracellular)
   Genes: Psyr_0168 or Psyr_1318
   KEGG R00726

41. oxaloacetate carboxy-lyase (pyruvate-forming), EC 1.1.1.38, 1.1.1.40, 4.1.1.-, 4.1.1.3
   H(+) + oxaloacetate <=> CO(2) + pyruvate  (intracellular)
   Genes: Psyr_5060 or Psyr_5061 or MetaCyc_GJ94_5143_MONOMER
   KEGG R00217, R00219

42. Acetyl-CoA hydrolase, EC 3.1.2.1
   H2O + acetyl-CoA(4-) <=> H(+) + CoA + acetate  (intracellular)
   Genes: MetaCyc_GJ94_5102_MONOMER
   KEGG R00227

43. ATP:acetate phosphotransferase, EC 2.7.2.1, 2.7.2.15
   acetyl phosphate(2-) + ADP <=> acetate + ATP  (intracellular)
   Genes: MetaCyc_GJ94_1297_MONOMER
   KEGG R00315

44. Succinate:ubiquinone oxidoreductase, EC 1.3.5.1
   succinate(2-) + Ubiquinone <=> Ubiquinol + fumarate(2-)  (intracellular)
   Genes: Psyr_2005 or Psyr_2006 or Psyr_2007 or Psyr_2008
   KEGG R02164